A KEGG organism pathway
Organism: Lactobacillus johnsonii FI9785 (Prokaryotes > Bacteria > Bacilli > Lactobacillus)
Derived from the reference map by orthology, which does not show that the pathway is active here.

Reactions:
  2-Methoxy-6-all-trans-polyprenyl-1,4-benzoquinol => 5-Methoxy-2-methyl-3-(all-trans-polyprenyl)benzene-1,4-diol. S-Adenosyl-L-methionine + 2-Methoxy-6-all-trans-polyprenyl-1,4-benzoquinol <=> S-Adenosyl-L-homocysteine + 5-Methoxy-2-methyl-3-(all-trans-polyprenyl)benzene-1,4-diol (R09737, EC 2.1.1.201). Catalysed by demethylmenaquinone methyltransferase / 2-methoxy-6-polyprenyl-1,4-benzoquinol methylase: ubiE (FI9785_116).
  1,4-Dihydroxy-2-naphthoate + all-trans-Polyprenyl diphosphate => Demethylmenaquinol. all-trans-Polyprenyl diphosphate + 1,4-Dihydroxy-2-naphthoate <=> Demethylmenaquinol + Diphosphate + CO2 (R10757, EC 2.5.1.74). Catalysed by 1,4-dihydroxy-2-naphthoate polyprenyltransferase: FI9785_1108, FI9785_1765.
  Demethylmenaquinol => Menaquinol. Demethylmenaquinol + S-Adenosyl-L-methionine <=> Menaquinol + S-Adenosyl-L-homocysteine (R09736, EC 2.1.1.163). Catalysed by demethylmenaquinone methyltransferase / 2-methoxy-6-polyprenyl-1,4-benzoquinol methylase: ubiE.
  2-Polyprenyl-6-methoxy-1,4-benzoquinone + S-Adenosyl-L-methionine <=> 2-Polyprenyl-3-methyl-6-methoxy-1,4-benzoquinone + S-Adenosyl-L-homocysteine (R08774). Catalysed by demethylmenaquinone methyltransferase / 2-methoxy-6-polyprenyl-1,4-benzoquinol methylase: ubiE.

The pathway described above: Ubiquinone and other terpenoid-quinone biosynthesis - Lactobacillus johnsonii FI9785
KEGG pathway ljf00130
Class: Metabolism > Metabolism of cofactors and vitamins

Ubiquinone (UQ), also called coenzyme Q, and plastoquinone (PQ) are electron carriers in oxidative phosphorylation and photosynthesis, respectively. The quinoid nucleus of ubiquinone is derived from the shikimate pathway; 4-hydroxybenzoate is directly formed from chorismate in bacteria, while it can be formed from either chorismate or tyrosine in yeast. The following biosynthesis of terpenoid moiety involves reactions of prenylation, decarboxylation, and three hydroxylations alternating with three methylations. The order of these reactions are somewhat different between bacteria and yeast. Phylloquinone (vitamin K1), menaquinone (vitamin K2), and tocopherol (vitamin E) are fat-soluble vitamins. Phylloquinone is a compound present in all photosynthetic plants serving as a cofactor for photosystem I-mediated electron transport. Menaquinone is an obligatory component of the electron-transfer pathway in bacteria.
